Model Exported from COBRA Toolbox (emilpaulitz/PCM): Water-water cycle (part 140 of 206)
Organism: an organism or community that the file does not name
4779 reactions and 70 genes.

3232. photosystem II, EC 1.10.3.9
   2 H2O, water [chloroplast] + 4 H+, proton [chloroplast] + 4 Photon [chloroplast] + 2 Plastoquinone-9 [chloroplast] + 0.00847227 prot_G00024 [chloroplast] + 0.00585607 prot_G00137 [chloroplast] + 0.00852701 prot_G00232 [chloroplast] + 0.0043989 prot_G00284 [chloroplast] + 0.00411388 prot_G00503 [chloroplast] + 0.00354605 prot_G00579 [chloroplast] + 0.0105973 prot_G00800 [chloroplast] + 0.00334461 prot_G00816 [chloroplast] + 0.00747528 prot_G01199 [chloroplast] + 0.0118793 prot_G01589 [chloroplast] + 0.0170967 prot_G01673 [chloroplast] + 0.0266649 prot_G01696 [chloroplast] + 0.0033811 prot_G01765 [chloroplast] + 0.0144323 prot_P56761 [chloroplast] + 0.00342562 prot_P56779 [chloroplast] + 0.00150243 prot_P56781 [chloroplast] + 0.0025454 prot_P56782 [chloroplast] + 0.00239724 prot_P56790 [chloroplast] + 0.00163125 prot_P60129 [chloroplast] + 0.00139477 prot_P61839 [chloroplast] + 0.00161446 prot_P62095 [chloroplast] + 0.00152104 prot_P62100 [chloroplast] + 0.00138054 prot_P62109 [chloroplast] + 0.00172321 prot_P62113 [chloroplast] => O2, oxygen [chloroplast] + 4 H+, proton [thylakoidLumen] + 2 Plastoquinol-9 [chloroplast]
   Genes: ATTanz_1_CG10300 and ATTanz_1_CG10590 and ATTanz_1_CG11250 and ATTanz_1_CG11360 and ATTanz_1_1G15490 and ATTanz_1_1G42390 and ATTanz_1_1G59910 and ATTanz_1_1G70640 and ATTanz_1_2G14190 and ATTanz_1_2G29960 and ATTanz_1_3G30260 and ATTanz_1_3G46540 and ATTanz_1_4G14150 and AtCg00070 and AtCg00080 and AtCg00220 and AtCg00270 and AtCg00300 and AtCg00550 and AtCg00560 and AtCg00570 and AtCg00580 and AtCg00690 and AtCg00700

3233. photosystem II, EC 1.10.3.9
   2 H2O, water [chloroplast] + 4 H+, proton [chloroplast] + 4 Photon [chloroplast] + 2 Plastoquinone-9 [chloroplast] + 0.00847227 prot_G00024 [chloroplast] + 0.00585607 prot_G00137 [chloroplast] + 0.00852701 prot_G00232 [chloroplast] + 0.0043989 prot_G00284 [chloroplast] + 0.00411388 prot_G00503 [chloroplast] + 0.00354605 prot_G00579 [chloroplast] + 0.0105973 prot_G00800 [chloroplast] + 0.00334461 prot_G00816 [chloroplast] + 0.00747528 prot_G01199 [chloroplast] + 0.0118793 prot_G01589 [chloroplast] + 0.0266649 prot_G01696 [chloroplast] + 0.0170967 prot_G01731 [chloroplast] + 0.0033811 prot_G01740 [chloroplast] + 0.0144323 prot_P56761 [chloroplast] + 0.00342562 prot_P56779 [chloroplast] + 0.00150243 prot_P56781 [chloroplast] + 0.0025454 prot_P56782 [chloroplast] + 0.00239724 prot_P56790 [chloroplast] + 0.00163125 prot_P60129 [chloroplast] + 0.00139477 prot_P61839 [chloroplast] + 0.00161446 prot_P62095 [chloroplast] + 0.00152104 prot_P62100 [chloroplast] + 0.00138054 prot_P62109 [chloroplast] + 0.00172321 prot_P62113 [chloroplast] => O2, oxygen [chloroplast] + 4 H+, proton [thylakoidLumen] + 2 Plastoquinol-9 [chloroplast]
   Genes: ATTanz_1_CG10300 and ATTanz_1_CG10590 and ATTanz_1_CG11160 and ATTanz_1_CG11450 and ATTanz_1_1G15490 and ATTanz_1_1G42390 and ATTanz_1_1G59910 and ATTanz_1_1G70640 and ATTanz_1_2G14190 and ATTanz_1_2G29960 and ATTanz_1_3G30260 and ATTanz_1_3G46540 and ATTanz_1_4G14150 and AtCg00070 and AtCg00080 and AtCg00220 and AtCg00270 and AtCg00300 and AtCg00550 and AtCg00560 and AtCg00570 and AtCg00580 and AtCg00690 and AtCg00700

3234. photosystem II, EC 1.10.3.9
   2 H2O, water [chloroplast] + 4 H+, proton [chloroplast] + 4 Photon [chloroplast] + 2 Plastoquinone-9 [chloroplast] + 0.00847227 prot_G00024 [chloroplast] + 0.00585607 prot_G00137 [chloroplast] + 0.00852701 prot_G00232 [chloroplast] + 0.0043989 prot_G00284 [chloroplast] + 0.00411388 prot_G00503 [chloroplast] + 0.00354605 prot_G00579 [chloroplast] + 0.00334461 prot_G00816 [chloroplast] + 0.00721216 prot_G01079 [chloroplast] + 0.0106338 prot_G01365 [chloroplast] + 0.0106965 prot_G01588 [chloroplast] + 0.0170967 prot_G01639 [chloroplast] + 0.0033811 prot_G01684 [chloroplast] + 0.0266649 prot_G01698 [chloroplast] + 0.0144323 prot_P56761 [chloroplast] + 0.00342562 prot_P56779 [chloroplast] + 0.00150243 prot_P56781 [chloroplast] + 0.0025454 prot_P56782 [chloroplast] + 0.00239724 prot_P56790 [chloroplast] + 0.00163125 prot_P60129 [chloroplast] + 0.00139477 prot_P61839 [chloroplast] + 0.00161446 prot_P62095 [chloroplast] + 0.00152104 prot_P62100 [chloroplast] + 0.00138054 prot_P62109 [chloroplast] + 0.00172321 prot_P62113 [chloroplast] => O2, oxygen [chloroplast] + 4 H+, proton [thylakoidLumen] + 2 Plastoquinol-9 [chloroplast]
   Genes: ATTanz_1_CG10360 and ATTanz_1_CG10540 and ATTanz_1_CG10930 and ATTanz_1_CG11570 and ATTanz_1_1G15490 and ATTanz_1_1G42390 and ATTanz_1_1G59910 and ATTanz_1_1G70640 and ATTanz_1_2G14190 and ATTanz_1_2G29960 and ATTanz_1_3G30260 and ATTanz_1_4G28350 and ATTanz_1_5G66040 and AtCg00070 and AtCg00080 and AtCg00220 and AtCg00270 and AtCg00300 and AtCg00550 and AtCg00560 and AtCg00570 and AtCg00580 and AtCg00690 and AtCg00700

3235. photosystem II, EC 1.10.3.9
   2 H2O, water [chloroplast] + 4 H+, proton [chloroplast] + 4 Photon [chloroplast] + 2 Plastoquinone-9 [chloroplast] + 0.00847227 prot_G00024 [chloroplast] + 0.00585607 prot_G00137 [chloroplast] + 0.00852701 prot_G00232 [chloroplast] + 0.0043989 prot_G00284 [chloroplast] + 0.00411388 prot_G00503 [chloroplast] + 0.00354605 prot_G00579 [chloroplast] + 0.0105973 prot_G00800 [chloroplast] + 0.00334461 prot_G00816 [chloroplast] + 0.00747528 prot_G01199 [chloroplast] + 0.0118793 prot_G01589 [chloroplast] + 0.0266649 prot_G01696 [chloroplast] + 0.0170967 prot_G01717 [chloroplast] + 0.0033811 prot_G01722 [chloroplast] + 0.0144323 prot_P56761 [chloroplast] + 0.00342562 prot_P56779 [chloroplast] + 0.00150243 prot_P56781 [chloroplast] + 0.0025454 prot_P56782 [chloroplast] + 0.00239724 prot_P56790 [chloroplast] + 0.00163125 prot_P60129 [chloroplast] + 0.00139477 prot_P61839 [chloroplast] + 0.00161446 prot_P62095 [chloroplast] + 0.00152104 prot_P62100 [chloroplast] + 0.00138054 prot_P62109 [chloroplast] + 0.00172321 prot_P62113 [chloroplast] => O2, oxygen [chloroplast] + 4 H+, proton [thylakoidLumen] + 2 Plastoquinol-9 [chloroplast]
   Genes: ATTanz_1_CG10300 and ATTanz_1_CG10590 and ATTanz_1_CG11150 and ATTanz_1_CG11460 and ATTanz_1_1G15490 and ATTanz_1_1G42390 and ATTanz_1_1G59910 and ATTanz_1_1G70640 and ATTanz_1_2G14190 and ATTanz_1_2G29960 and ATTanz_1_3G30260 and ATTanz_1_3G46540 and ATTanz_1_4G14150 and AtCg00070 and AtCg00080 and AtCg00220 and AtCg00270 and AtCg00300 and AtCg00550 and AtCg00560 and AtCg00570 and AtCg00580 and AtCg00690 and AtCg00700

3236. photosystem II, EC 1.10.3.9
   2 H2O, water [chloroplast] + 4 H+, proton [chloroplast] + 4 Photon [chloroplast] + 2 Plastoquinone-9 [chloroplast] + 0.00847227 prot_G00024 [chloroplast] + 0.00585607 prot_G00137 [chloroplast] + 0.00852701 prot_G00232 [chloroplast] + 0.0043989 prot_G00284 [chloroplast] + 0.00411388 prot_G00503 [chloroplast] + 0.00354605 prot_G00579 [chloroplast] + 0.0105973 prot_G00800 [chloroplast] + 0.00334461 prot_G00816 [chloroplast] + 0.00747528 prot_G01199 [chloroplast] + 0.0033811 prot_G01684 [chloroplast] + 0.0266649 prot_G01696 [chloroplast] + 0.0118793 prot_G01706 [chloroplast] + 0.0170967 prot_G01717 [chloroplast] + 0.0144323 prot_P56761 [chloroplast] + 0.00342562 prot_P56779 [chloroplast] + 0.00150243 prot_P56781 [chloroplast] + 0.0025454 prot_P56782 [chloroplast] + 0.00239724 prot_P56790 [chloroplast] + 0.00163125 prot_P60129 [chloroplast] + 0.00139477 prot_P61839 [chloroplast] + 0.00161446 prot_P62095 [chloroplast] + 0.00152104 prot_P62100 [chloroplast] + 0.00138054 prot_P62109 [chloroplast] + 0.00172321 prot_P62113 [chloroplast] => O2, oxygen [chloroplast] + 4 H+, proton [thylakoidLumen] + 2 Plastoquinol-9 [chloroplast]
   Genes: ATTanz_1_CG10190 and ATTanz_1_CG10590 and ATTanz_1_CG11150 and ATTanz_1_CG11570 and ATTanz_1_1G15490 and ATTanz_1_1G42390 and ATTanz_1_1G59910 and ATTanz_1_1G70640 and ATTanz_1_2G14190 and ATTanz_1_2G29960 and ATTanz_1_3G30260 and ATTanz_1_3G46540 and ATTanz_1_4G14150 and AtCg00070 and AtCg00080 and AtCg00220 and AtCg00270 and AtCg00300 and AtCg00550 and AtCg00560 and AtCg00570 and AtCg00580 and AtCg00690 and AtCg00700

3237. photosystem II, EC 1.10.3.9
   2 H2O, water [chloroplast] + 4 H+, proton [chloroplast] + 4 Photon [chloroplast] + 2 Plastoquinone-9 [chloroplast] + 0.00847227 prot_G00024 [chloroplast] + 0.00585607 prot_G00137 [chloroplast] + 0.00852701 prot_G00232 [chloroplast] + 0.0043989 prot_G00284 [chloroplast] + 0.00411388 prot_G00503 [chloroplast] + 0.00354605 prot_G00579 [chloroplast] + 0.0105973 prot_G00800 [chloroplast] + 0.00334461 prot_G00816 [chloroplast] + 0.00747528 prot_G01199 [chloroplast] + 0.0266649 prot_G01619 [chloroplast] + 0.0118793 prot_G01706 [chloroplast] + 0.0170967 prot_G01731 [chloroplast] + 0.0033811 prot_G01765 [chloroplast] + 0.0144323 prot_P56761 [chloroplast] + 0.00342562 prot_P56779 [chloroplast] + 0.00150243 prot_P56781 [chloroplast] + 0.0025454 prot_P56782 [chloroplast] + 0.00239724 prot_P56790 [chloroplast] + 0.00163125 prot_P60129 [chloroplast] + 0.00139477 prot_P61839 [chloroplast] + 0.00161446 prot_P62095 [chloroplast] + 0.00152104 prot_P62100 [chloroplast] + 0.00138054 prot_P62109 [chloroplast] + 0.00172321 prot_P62113 [chloroplast] => O2, oxygen [chloroplast] + 4 H+, proton [thylakoidLumen] + 2 Plastoquinol-9 [chloroplast]
   Genes: ATTanz_1_CG10190 and ATTanz_1_CG10500 and ATTanz_1_CG11360 and ATTanz_1_CG11450 and ATTanz_1_1G15490 and ATTanz_1_1G42390 and ATTanz_1_1G59910 and ATTanz_1_1G70640 and ATTanz_1_2G14190 and ATTanz_1_2G29960 and ATTanz_1_3G30260 and ATTanz_1_3G46540 and ATTanz_1_4G14150 and AtCg00070 and AtCg00080 and AtCg00220 and AtCg00270 and AtCg00300 and AtCg00550 and AtCg00560 and AtCg00570 and AtCg00580 and AtCg00690 and AtCg00700

3238. photosystem II, EC 1.10.3.9
   2 H2O, water [chloroplast] + 4 H+, proton [chloroplast] + 4 Photon [chloroplast] + 2 Plastoquinone-9 [chloroplast] + 0.00847227 prot_G00024 [chloroplast] + 0.00585607 prot_G00137 [chloroplast] + 0.00852701 prot_G00232 [chloroplast] + 0.0043989 prot_G00284 [chloroplast] + 0.00411388 prot_G00503 [chloroplast] + 0.00354605 prot_G00579 [chloroplast] + 0.0105973 prot_G00800 [chloroplast] + 0.00334461 prot_G00816 [chloroplast] + 0.00747528 prot_G01199 [chloroplast] + 0.0266649 prot_G01619 [chloroplast] + 0.0118793 prot_G01706 [chloroplast] + 0.0033811 prot_G01722 [chloroplast] + 0.0167511 prot_G01767 [chloroplast] + 0.0144323 prot_P56761 [chloroplast] + 0.00342562 prot_P56779 [chloroplast] + 0.00150243 prot_P56781 [chloroplast] + 0.0025454 prot_P56782 [chloroplast] + 0.00239724 prot_P56790 [chloroplast] + 0.00163125 prot_P60129 [chloroplast] + 0.00139477 prot_P61839 [chloroplast] + 0.00161446 prot_P62095 [chloroplast] + 0.00152104 prot_P62100 [chloroplast] + 0.00138054 prot_P62109 [chloroplast] + 0.00172321 prot_P62113 [chloroplast] => O2, oxygen [chloroplast] + 4 H+, proton [thylakoidLumen] + 2 Plastoquinol-9 [chloroplast]
   Genes: ATTanz_1_CG10190 and ATTanz_1_CG10500 and ATTanz_1_CG11350 and ATTanz_1_CG11460 and ATTanz_1_1G15490 and ATTanz_1_1G42390 and ATTanz_1_1G59910 and ATTanz_1_1G70640 and ATTanz_1_2G14190 and ATTanz_1_2G29960 and ATTanz_1_3G30260 and ATTanz_1_3G46540 and ATTanz_1_4G14150 and AtCg00070 and AtCg00080 and AtCg00220 and AtCg00270 and AtCg00300 and AtCg00550 and AtCg00560 and AtCg00570 and AtCg00580 and AtCg00690 and AtCg00700

3239. photosystem II, EC 1.10.3.9
   2 H2O, water [chloroplast] + 4 H+, proton [chloroplast] + 4 Photon [chloroplast] + 2 Plastoquinone-9 [chloroplast] + 0.00847227 prot_G00024 [chloroplast] + 0.00585607 prot_G00137 [chloroplast] + 0.00852701 prot_G00232 [chloroplast] + 0.0043989 prot_G00284 [chloroplast] + 0.00411388 prot_G00503 [chloroplast] + 0.00354605 prot_G00579 [chloroplast] + 0.0105973 prot_G00800 [chloroplast] + 0.00334461 prot_G00816 [chloroplast] + 0.00747528 prot_G01199 [chloroplast] + 0.0033811 prot_G01684 [chloroplast] + 0.0266649 prot_G01698 [chloroplast] + 0.0118793 prot_G01726 [chloroplast] + 0.0167511 prot_G01767 [chloroplast] + 0.0144323 prot_P56761 [chloroplast] + 0.00342562 prot_P56779 [chloroplast] + 0.00150243 prot_P56781 [chloroplast] + 0.0025454 prot_P56782 [chloroplast] + 0.00239724 prot_P56790 [chloroplast] + 0.00163125 prot_P60129 [chloroplast] + 0.00139477 prot_P61839 [chloroplast] + 0.00161446 prot_P62095 [chloroplast] + 0.00152104 prot_P62100 [chloroplast] + 0.00138054 prot_P62109 [chloroplast] + 0.00172321 prot_P62113 [chloroplast] => O2, oxygen [chloroplast] + 4 H+, proton [thylakoidLumen] + 2 Plastoquinol-9 [chloroplast]
   Genes: ATTanz_1_CG10040 and ATTanz_1_CG10540 and ATTanz_1_CG11350 and ATTanz_1_CG11570 and ATTanz_1_1G15490 and ATTanz_1_1G42390 and ATTanz_1_1G59910 and ATTanz_1_1G70640 and ATTanz_1_2G14190 and ATTanz_1_2G29960 and ATTanz_1_3G30260 and ATTanz_1_3G46540 and ATTanz_1_4G14150 and AtCg00070 and AtCg00080 and AtCg00220 and AtCg00270 and AtCg00300 and AtCg00550 and AtCg00560 and AtCg00570 and AtCg00580 and AtCg00690 and AtCg00700

3240. photosystem II, EC 1.10.3.9
   2 H2O, water [chloroplast] + 4 H+, proton [chloroplast] + 4 Photon [chloroplast] + 2 Plastoquinone-9 [chloroplast] + 0.00847227 prot_G00024 [chloroplast] + 0.00585607 prot_G00137 [chloroplast] + 0.00852701 prot_G00232 [chloroplast] + 0.0043989 prot_G00284 [chloroplast] + 0.00411388 prot_G00503 [chloroplast] + 0.00354605 prot_G00579 [chloroplast] + 0.0105973 prot_G00800 [chloroplast] + 0.00334461 prot_G00816 [chloroplast] + 0.00747528 prot_G01199 [chloroplast] + 0.0118793 prot_G01589 [chloroplast] + 0.0170967 prot_G01601 [chloroplast] + 0.0033811 prot_G01684 [chloroplast] + 0.0266649 prot_G01696 [chloroplast] + 0.0144323 prot_P56761 [chloroplast] + 0.00342562 prot_P56779 [chloroplast] + 0.00150243 prot_P56781 [chloroplast] + 0.0025454 prot_P56782 [chloroplast] + 0.00239724 prot_P56790 [chloroplast] + 0.00163125 prot_P60129 [chloroplast] + 0.00139477 prot_P61839 [chloroplast] + 0.00161446 prot_P62095 [chloroplast] + 0.00152104 prot_P62100 [chloroplast] + 0.00138054 prot_P62109 [chloroplast] + 0.00172321 prot_P62113 [chloroplast] => O2, oxygen [chloroplast] + 4 H+, proton [thylakoidLumen] + 2 Plastoquinol-9 [chloroplast]
   Genes: ATTanz_1_CG10300 and ATTanz_1_CG10590 and ATTanz_1_CG11030 and ATTanz_1_CG11570 and ATTanz_1_1G15490 and ATTanz_1_1G42390 and ATTanz_1_1G59910 and ATTanz_1_1G70640 and ATTanz_1_2G14190 and ATTanz_1_2G29960 and ATTanz_1_3G30260 and ATTanz_1_3G46540 and ATTanz_1_4G14150 and AtCg00070 and AtCg00080 and AtCg00220 and AtCg00270 and AtCg00300 and AtCg00550 and AtCg00560 and AtCg00570 and AtCg00580 and AtCg00690 and AtCg00700

3241. photosystem II, EC 1.10.3.9
   2 H2O, water [chloroplast] + 4 H+, proton [chloroplast] + 4 Photon [chloroplast] + 2 Plastoquinone-9 [chloroplast] + 0.00847227 prot_G00024 [chloroplast] + 0.00585607 prot_G00137 [chloroplast] + 0.00852701 prot_G00232 [chloroplast] + 0.0043989 prot_G00284 [chloroplast] + 0.00411388 prot_G00503 [chloroplast] + 0.00354605 prot_G00579 [chloroplast] + 0.0105973 prot_G00800 [chloroplast] + 0.00334461 prot_G00816 [chloroplast] + 0.00747528 prot_G01199 [chloroplast] + 0.0266649 prot_G01696 [chloroplast] + 0.0118793 prot_G01706 [chloroplast] + 0.0033811 prot_G01765 [chloroplast] + 0.0167511 prot_G01767 [chloroplast] + 0.0144323 prot_P56761 [chloroplast] + 0.00342562 prot_P56779 [chloroplast] + 0.00150243 prot_P56781 [chloroplast] + 0.0025454 prot_P56782 [chloroplast] + 0.00239724 prot_P56790 [chloroplast] + 0.00163125 prot_P60129 [chloroplast] + 0.00139477 prot_P61839 [chloroplast] + 0.00161446 prot_P62095 [chloroplast] + 0.00152104 prot_P62100 [chloroplast] + 0.00138054 prot_P62109 [chloroplast] + 0.00172321 prot_P62113 [chloroplast] => O2, oxygen [chloroplast] + 4 H+, proton [thylakoidLumen] + 2 Plastoquinol-9 [chloroplast]
   Genes: ATTanz_1_CG10190 and ATTanz_1_CG10590 and ATTanz_1_CG11350 and ATTanz_1_CG11360 and ATTanz_1_1G15490 and ATTanz_1_1G42390 and ATTanz_1_1G59910 and ATTanz_1_1G70640 and ATTanz_1_2G14190 and ATTanz_1_2G29960 and ATTanz_1_3G30260 and ATTanz_1_3G46540 and ATTanz_1_4G14150 and AtCg00070 and AtCg00080 and AtCg00220 and AtCg00270 and AtCg00300 and AtCg00550 and AtCg00560 and AtCg00570 and AtCg00580 and AtCg00690 and AtCg00700

3242. photosystem II, EC 1.10.3.9
   2 H2O, water [chloroplast] + 4 H+, proton [chloroplast] + 4 Photon [chloroplast] + 2 Plastoquinone-9 [chloroplast] + 0.00847227 prot_G00024 [chloroplast] + 0.00585607 prot_G00137 [chloroplast] + 0.00852701 prot_G00232 [chloroplast] + 0.0043989 prot_G00284 [chloroplast] + 0.00411388 prot_G00503 [chloroplast] + 0.00354605 prot_G00579 [chloroplast] + 0.0105973 prot_G00800 [chloroplast] + 0.00334461 prot_G00816 [chloroplast] + 0.00747528 prot_G01199 [chloroplast] + 0.0033811 prot_G01664 [chloroplast] + 0.0266649 prot_G01696 [chloroplast] + 0.0118793 prot_G01706 [chloroplast] + 0.0170967 prot_G01731 [chloroplast] + 0.0144323 prot_P56761 [chloroplast] + 0.00342562 prot_P56779 [chloroplast] + 0.00150243 prot_P56781 [chloroplast] + 0.0025454 prot_P56782 [chloroplast] + 0.00239724 prot_P56790 [chloroplast] + 0.00163125 prot_P60129 [chloroplast] + 0.00139477 prot_P61839 [chloroplast] + 0.00161446 prot_P62095 [chloroplast] + 0.00152104 prot_P62100 [chloroplast] + 0.00138054 prot_P62109 [chloroplast] + 0.00172321 prot_P62113 [chloroplast] => O2, oxygen [chloroplast] + 4 H+, proton [thylakoidLumen] + 2 Plastoquinol-9 [chloroplast]
   Genes: ATTanz_1_CG10190 and ATTanz_1_CG10590 and ATTanz_1_CG11260 and ATTanz_1_CG11450 and ATTanz_1_1G15490 and ATTanz_1_1G42390 and ATTanz_1_1G59910 and ATTanz_1_1G70640 and ATTanz_1_2G14190 and ATTanz_1_2G29960 and ATTanz_1_3G30260 and ATTanz_1_3G46540 and ATTanz_1_4G14150 and AtCg00070 and AtCg00080 and AtCg00220 and AtCg00270 and AtCg00300 and AtCg00550 and AtCg00560 and AtCg00570 and AtCg00580 and AtCg00690 and AtCg00700

3243. photosystem II, EC 1.10.3.9
   2 H2O, water [chloroplast] + 4 H+, proton [chloroplast] + 4 Photon [chloroplast] + 2 Plastoquinone-9 [chloroplast] + 0.00847227 prot_G00024 [chloroplast] + 0.00585607 prot_G00137 [chloroplast] + 0.00852701 prot_G00232 [chloroplast] + 0.0043989 prot_G00284 [chloroplast] + 0.00411388 prot_G00503 [chloroplast] + 0.00354605 prot_G00579 [chloroplast] + 0.0105973 prot_G00800 [chloroplast] + 0.00334461 prot_G00816 [chloroplast] + 0.00747528 prot_G01199 [chloroplast] + 0.0170967 prot_G01673 [chloroplast] + 0.0266649 prot_G01696 [chloroplast] + 0.0118793 prot_G01706 [chloroplast] + 0.0033811 prot_G01722 [chloroplast] + 0.0144323 prot_P56761 [chloroplast] + 0.00342562 prot_P56779 [chloroplast] + 0.00150243 prot_P56781 [chloroplast] + 0.0025454 prot_P56782 [chloroplast] + 0.00239724 prot_P56790 [chloroplast] + 0.00163125 prot_P60129 [chloroplast] + 0.00139477 prot_P61839 [chloroplast] + 0.00161446 prot_P62095 [chloroplast] + 0.00152104 prot_P62100 [chloroplast] + 0.00138054 prot_P62109 [chloroplast] + 0.00172321 prot_P62113 [chloroplast] => O2, oxygen [chloroplast] + 4 H+, proton [thylakoidLumen] + 2 Plastoquinol-9 [chloroplast]
   Genes: ATTanz_1_CG10190 and ATTanz_1_CG10590 and ATTanz_1_CG11250 and ATTanz_1_CG11460 and ATTanz_1_1G15490 and ATTanz_1_1G42390 and ATTanz_1_1G59910 and ATTanz_1_1G70640 and ATTanz_1_2G14190 and ATTanz_1_2G29960 and ATTanz_1_3G30260 and ATTanz_1_3G46540 and ATTanz_1_4G14150 and AtCg00070 and AtCg00080 and AtCg00220 and AtCg00270 and AtCg00300 and AtCg00550 and AtCg00560 and AtCg00570 and AtCg00580 and AtCg00690 and AtCg00700

3244. photosystem II, EC 1.10.3.9
   2 H2O, water [chloroplast] + 4 H+, proton [chloroplast] + 4 Photon [chloroplast] + 2 Plastoquinone-9 [chloroplast] + 0.00847227 prot_G00024 [chloroplast] + 0.00585607 prot_G00137 [chloroplast] + 0.00852701 prot_G00232 [chloroplast] + 0.0043989 prot_G00284 [chloroplast] + 0.00411388 prot_G00503 [chloroplast] + 0.00354605 prot_G00579 [chloroplast] + 0.0105973 prot_G00800 [chloroplast] + 0.00334461 prot_G00816 [chloroplast] + 0.00747528 prot_G01199 [chloroplast] + 0.0266649 prot_G01698 [chloroplast] + 0.0033811 prot_G01722 [chloroplast] + 0.0118793 prot_G01726 [chloroplast] + 0.0170967 prot_G01731 [chloroplast] + 0.0144323 prot_P56761 [chloroplast] + 0.00342562 prot_P56779 [chloroplast] + 0.00150243 prot_P56781 [chloroplast] + 0.0025454 prot_P56782 [chloroplast] + 0.00239724 prot_P56790 [chloroplast] + 0.00163125 prot_P60129 [chloroplast] + 0.00139477 prot_P61839 [chloroplast] + 0.00161446 prot_P62095 [chloroplast] + 0.00152104 prot_P62100 [chloroplast] + 0.00138054 prot_P62109 [chloroplast] + 0.00172321 prot_P62113 [chloroplast] => O2, oxygen [chloroplast] + 4 H+, proton [thylakoidLumen] + 2 Plastoquinol-9 [chloroplast]
   Genes: ATTanz_1_CG10040 and ATTanz_1_CG10540 and ATTanz_1_CG11450 and ATTanz_1_CG11460 and ATTanz_1_1G15490 and ATTanz_1_1G42390 and ATTanz_1_1G59910 and ATTanz_1_1G70640 and ATTanz_1_2G14190 and ATTanz_1_2G29960 and ATTanz_1_3G30260 and ATTanz_1_3G46540 and ATTanz_1_4G14150 and AtCg00070 and AtCg00080 and AtCg00220 and AtCg00270 and AtCg00300 and AtCg00550 and AtCg00560 and AtCg00570 and AtCg00580 and AtCg00690 and AtCg00700

3245. photosystem II, EC 1.10.3.9
   2 H2O, water [chloroplast] + 4 H+, proton [chloroplast] + 4 Photon [chloroplast] + 2 Plastoquinone-9 [chloroplast] + 0.00847227 prot_G00024 [chloroplast] + 0.00585607 prot_G00137 [chloroplast] + 0.00852701 prot_G00232 [chloroplast] + 0.0043989 prot_G00284 [chloroplast] + 0.00411388 prot_G00503 [chloroplast] + 0.00354605 prot_G00579 [chloroplast] + 0.00334461 prot_G00816 [chloroplast] + 0.00721216 prot_G01079 [chloroplast] + 0.0106338 prot_G01365 [chloroplast] + 0.0106965 prot_G01588 [chloroplast] + 0.0033811 prot_G01664 [chloroplast] + 0.0167511 prot_G01767 [chloroplast] + 0.014829 prot_G01779 [chloroplast] + 0.0144323 prot_P56761 [chloroplast] + 0.00342562 prot_P56779 [chloroplast] + 0.00150243 prot_P56781 [chloroplast] + 0.0025454 prot_P56782 [chloroplast] + 0.00239724 prot_P56790 [chloroplast] + 0.00163125 prot_P60129 [chloroplast] + 0.00139477 prot_P61839 [chloroplast] + 0.00161446 prot_P62095 [chloroplast] + 0.00152104 prot_P62100 [chloroplast] + 0.00138054 prot_P62109 [chloroplast] + 0.00172321 prot_P62113 [chloroplast] => O2, oxygen [chloroplast] + 4 H+, proton [thylakoidLumen] + 2 Plastoquinol-9 [chloroplast]
   Genes: ATTanz_1_CG10360 and ATTanz_1_CG10430 and ATTanz_1_CG11260 and ATTanz_1_CG11350 and ATTanz_1_1G15490 and ATTanz_1_1G42390 and ATTanz_1_1G59910 and ATTanz_1_1G70640 and ATTanz_1_2G14190 and ATTanz_1_2G29960 and ATTanz_1_3G30260 and ATTanz_1_4G28350 and ATTanz_1_5G66040 and AtCg00070 and AtCg00080 and AtCg00220 and AtCg00270 and AtCg00300 and AtCg00550 and AtCg00560 and AtCg00570 and AtCg00580 and AtCg00690 and AtCg00700

3246. photosystem II, EC 1.10.3.9
   2 H2O, water [chloroplast] + 4 H+, proton [chloroplast] + 4 Photon [chloroplast] + 2 Plastoquinone-9 [chloroplast] + 0.00847227 prot_G00024 [chloroplast] + 0.00585607 prot_G00137 [chloroplast] + 0.00852701 prot_G00232 [chloroplast] + 0.0043989 prot_G00284 [chloroplast] + 0.00411388 prot_G00503 [chloroplast] + 0.00354605 prot_G00579 [chloroplast] + 0.0105973 prot_G00800 [chloroplast] + 0.00334461 prot_G00816 [chloroplast] + 0.00747528 prot_G01199 [chloroplast] + 0.0033811 prot_G01684 [chloroplast] + 0.0118793 prot_G01726 [chloroplast] + 0.0170967 prot_G01731 [chloroplast] + 0.014829 prot_G01779 [chloroplast] + 0.0144323 prot_P56761 [chloroplast] + 0.00342562 prot_P56779 [chloroplast] + 0.00150243 prot_P56781 [chloroplast] + 0.0025454 prot_P56782 [chloroplast] + 0.00239724 prot_P56790 [chloroplast] + 0.00163125 prot_P60129 [chloroplast] + 0.00139477 prot_P61839 [chloroplast] + 0.00161446 prot_P62095 [chloroplast] + 0.00152104 prot_P62100 [chloroplast] + 0.00138054 prot_P62109 [chloroplast] + 0.00172321 prot_P62113 [chloroplast] => O2, oxygen [chloroplast] + 4 H+, proton [thylakoidLumen] + 2 Plastoquinol-9 [chloroplast]
   Genes: ATTanz_1_CG10040 and ATTanz_1_CG10430 and ATTanz_1_CG11450 and ATTanz_1_CG11570 and ATTanz_1_1G15490 and ATTanz_1_1G42390 and ATTanz_1_1G59910 and ATTanz_1_1G70640 and ATTanz_1_2G14190 and ATTanz_1_2G29960 and ATTanz_1_3G30260 and ATTanz_1_3G46540 and ATTanz_1_4G14150 and AtCg00070 and AtCg00080 and AtCg00220 and AtCg00270 and AtCg00300 and AtCg00550 and AtCg00560 and AtCg00570 and AtCg00580 and AtCg00690 and AtCg00700

3247. photosystem II, EC 1.10.3.9
   2 H2O, water [chloroplast] + 4 H+, proton [chloroplast] + 4 Photon [chloroplast] + 2 Plastoquinone-9 [chloroplast] + 0.00847227 prot_G00024 [chloroplast] + 0.00585607 prot_G00137 [chloroplast] + 0.00852701 prot_G00232 [chloroplast] + 0.0043989 prot_G00284 [chloroplast] + 0.00411388 prot_G00503 [chloroplast] + 0.00354605 prot_G00579 [chloroplast] + 0.0105973 prot_G00800 [chloroplast] + 0.00334461 prot_G00816 [chloroplast] + 0.00747528 prot_G01199 [chloroplast] + 0.0106965 prot_G01588 [chloroplast] + 0.0266649 prot_G01619 [chloroplast] + 0.0033811 prot_G01664 [chloroplast] + 0.0167511 prot_G01767 [chloroplast] + 0.0144323 prot_P56761 [chloroplast] + 0.00342562 prot_P56779 [chloroplast] + 0.00150243 prot_P56781 [chloroplast] + 0.0025454 prot_P56782 [chloroplast] + 0.00239724 prot_P56790 [chloroplast] + 0.00163125 prot_P60129 [chloroplast] + 0.00139477 prot_P61839 [chloroplast] + 0.00161446 prot_P62095 [chloroplast] + 0.00152104 prot_P62100 [chloroplast] + 0.00138054 prot_P62109 [chloroplast] + 0.00172321 prot_P62113 [chloroplast] => O2, oxygen [chloroplast] + 4 H+, proton [thylakoidLumen] + 2 Plastoquinol-9 [chloroplast]
   Genes: ATTanz_1_CG10360 and ATTanz_1_CG10500 and ATTanz_1_CG11260 and ATTanz_1_CG11350 and ATTanz_1_1G15490 and ATTanz_1_1G42390 and ATTanz_1_1G59910 and ATTanz_1_1G70640 and ATTanz_1_2G14190 and ATTanz_1_2G29960 and ATTanz_1_3G30260 and ATTanz_1_3G46540 and ATTanz_1_4G14150 and AtCg00070 and AtCg00080 and AtCg00220 and AtCg00270 and AtCg00300 and AtCg00550 and AtCg00560 and AtCg00570 and AtCg00580 and AtCg00690 and AtCg00700

3248. photosystem II, EC 1.10.3.9
   2 H2O, water [chloroplast] + 4 H+, proton [chloroplast] + 4 Photon [chloroplast] + 2 Plastoquinone-9 [chloroplast] + 0.00847227 prot_G00024 [chloroplast] + 0.00585607 prot_G00137 [chloroplast] + 0.00852701 prot_G00232 [chloroplast] + 0.0043989 prot_G00284 [chloroplast] + 0.00411388 prot_G00503 [chloroplast] + 0.00354605 prot_G00579 [chloroplast] + 0.0105973 prot_G00800 [chloroplast] + 0.00334461 prot_G00816 [chloroplast] + 0.00747528 prot_G01199 [chloroplast] + 0.0106965 prot_G01588 [chloroplast] + 0.0266649 prot_G01619 [chloroplast] + 0.0170967 prot_G01673 [chloroplast] + 0.0033811 prot_G01765 [chloroplast] + 0.0144323 prot_P56761 [chloroplast] + 0.00342562 prot_P56779 [chloroplast] + 0.00150243 prot_P56781 [chloroplast] + 0.0025454 prot_P56782 [chloroplast] + 0.00239724 prot_P56790 [chloroplast] + 0.00163125 prot_P60129 [chloroplast] + 0.00139477 prot_P61839 [chloroplast] + 0.00161446 prot_P62095 [chloroplast] + 0.00152104 prot_P62100 [chloroplast] + 0.00138054 prot_P62109 [chloroplast] + 0.00172321 prot_P62113 [chloroplast] => O2, oxygen [chloroplast] + 4 H+, proton [thylakoidLumen] + 2 Plastoquinol-9 [chloroplast]
   Genes: ATTanz_1_CG10360 and ATTanz_1_CG10500 and ATTanz_1_CG11250 and ATTanz_1_CG11360 and ATTanz_1_1G15490 and ATTanz_1_1G42390 and ATTanz_1_1G59910 and ATTanz_1_1G70640 and ATTanz_1_2G14190 and ATTanz_1_2G29960 and ATTanz_1_3G30260 and ATTanz_1_3G46540 and ATTanz_1_4G14150 and AtCg00070 and AtCg00080 and AtCg00220 and AtCg00270 and AtCg00300 and AtCg00550 and AtCg00560 and AtCg00570 and AtCg00580 and AtCg00690 and AtCg00700

3249. photosystem II, EC 1.10.3.9
   2 H2O, water [chloroplast] + 4 H+, proton [chloroplast] + 4 Photon [chloroplast] + 2 Plastoquinone-9 [chloroplast] + 0.00847227 prot_G00024 [chloroplast] + 0.00585607 prot_G00137 [chloroplast] + 0.00852701 prot_G00232 [chloroplast] + 0.0043989 prot_G00284 [chloroplast] + 0.00411388 prot_G00503 [chloroplast] + 0.00354605 prot_G00579 [chloroplast] + 0.0105973 prot_G00800 [chloroplast] + 0.00334461 prot_G00816 [chloroplast] + 0.00747528 prot_G01199 [chloroplast] + 0.0106965 prot_G01588 [chloroplast] + 0.0266649 prot_G01619 [chloroplast] + 0.0170967 prot_G01731 [chloroplast] + 0.0033811 prot_G01740 [chloroplast] + 0.0144323 prot_P56761 [chloroplast] + 0.00342562 prot_P56779 [chloroplast] + 0.00150243 prot_P56781 [chloroplast] + 0.0025454 prot_P56782 [chloroplast] + 0.00239724 prot_P56790 [chloroplast] + 0.00163125 prot_P60129 [chloroplast] + 0.00139477 prot_P61839 [chloroplast] + 0.00161446 prot_P62095 [chloroplast] + 0.00152104 prot_P62100 [chloroplast] + 0.00138054 prot_P62109 [chloroplast] + 0.00172321 prot_P62113 [chloroplast] => O2, oxygen [chloroplast] + 4 H+, proton [thylakoidLumen] + 2 Plastoquinol-9 [chloroplast]
   Genes: ATTanz_1_CG10360 and ATTanz_1_CG10500 and ATTanz_1_CG11160 and ATTanz_1_CG11450 and ATTanz_1_1G15490 and ATTanz_1_1G42390 and ATTanz_1_1G59910 and ATTanz_1_1G70640 and ATTanz_1_2G14190 and ATTanz_1_2G29960 and ATTanz_1_3G30260 and ATTanz_1_3G46540 and ATTanz_1_4G14150 and AtCg00070 and AtCg00080 and AtCg00220 and AtCg00270 and AtCg00300 and AtCg00550 and AtCg00560 and AtCg00570 and AtCg00580 and AtCg00690 and AtCg00700

3250. photosystem II, EC 1.10.3.9
   2 H2O, water [chloroplast] + 4 H+, proton [chloroplast] + 4 Photon [chloroplast] + 2 Plastoquinone-9 [chloroplast] + 0.00847227 prot_G00024 [chloroplast] + 0.00585607 prot_G00137 [chloroplast] + 0.00852701 prot_G00232 [chloroplast] + 0.0043989 prot_G00284 [chloroplast] + 0.00411388 prot_G00503 [chloroplast] + 0.00354605 prot_G00579 [chloroplast] + 0.0105973 prot_G00800 [chloroplast] + 0.00334461 prot_G00816 [chloroplast] + 0.00747528 prot_G01199 [chloroplast] + 0.0106965 prot_G01588 [chloroplast] + 0.0266649 prot_G01619 [chloroplast] + 0.0170967 prot_G01717 [chloroplast] + 0.0033811 prot_G01722 [chloroplast] + 0.0144323 prot_P56761 [chloroplast] + 0.00342562 prot_P56779 [chloroplast] + 0.00150243 prot_P56781 [chloroplast] + 0.0025454 prot_P56782 [chloroplast] + 0.00239724 prot_P56790 [chloroplast] + 0.00163125 prot_P60129 [chloroplast] + 0.00139477 prot_P61839 [chloroplast] + 0.00161446 prot_P62095 [chloroplast] + 0.00152104 prot_P62100 [chloroplast] + 0.00138054 prot_P62109 [chloroplast] + 0.00172321 prot_P62113 [chloroplast] => O2, oxygen [chloroplast] + 4 H+, proton [thylakoidLumen] + 2 Plastoquinol-9 [chloroplast]
   Genes: ATTanz_1_CG10360 and ATTanz_1_CG10500 and ATTanz_1_CG11150 and ATTanz_1_CG11460 and ATTanz_1_1G15490 and ATTanz_1_1G42390 and ATTanz_1_1G59910 and ATTanz_1_1G70640 and ATTanz_1_2G14190 and ATTanz_1_2G29960 and ATTanz_1_3G30260 and ATTanz_1_3G46540 and ATTanz_1_4G14150 and AtCg00070 and AtCg00080 and AtCg00220 and AtCg00270 and AtCg00300 and AtCg00550 and AtCg00560 and AtCg00570 and AtCg00580 and AtCg00690 and AtCg00700

3251. photosystem II, EC 1.10.3.9
   2 H2O, water [chloroplast] + 4 H+, proton [chloroplast] + 4 Photon [chloroplast] + 2 Plastoquinone-9 [chloroplast] + 0.00847227 prot_G00024 [chloroplast] + 0.00585607 prot_G00137 [chloroplast] + 0.00852701 prot_G00232 [chloroplast] + 0.0043989 prot_G00284 [chloroplast] + 0.00411388 prot_G00503 [chloroplast] + 0.00354605 prot_G00579 [chloroplast] + 0.0105973 prot_G00800 [chloroplast] + 0.00334461 prot_G00816 [chloroplast] + 0.00747528 prot_G01199 [chloroplast] + 0.0118793 prot_G01575 [chloroplast] + 0.0170967 prot_G01673 [chloroplast] + 0.0033811 prot_G01684 [chloroplast] + 0.0266649 prot_G01698 [chloroplast] + 0.0144323 prot_P56761 [chloroplast] + 0.00342562 prot_P56779 [chloroplast] + 0.00150243 prot_P56781 [chloroplast] + 0.0025454 prot_P56782 [chloroplast] + 0.00239724 prot_P56790 [chloroplast] + 0.00163125 prot_P60129 [chloroplast] + 0.00139477 prot_P61839 [chloroplast] + 0.00161446 prot_P62095 [chloroplast] + 0.00152104 prot_P62100 [chloroplast] + 0.00138054 prot_P62109 [chloroplast] + 0.00172321 prot_P62113 [chloroplast] => O2, oxygen [chloroplast] + 4 H+, proton [thylakoidLumen] + 2 Plastoquinol-9 [chloroplast]
   Genes: ATTanz_1_CG10110 and ATTanz_1_CG10540 and ATTanz_1_CG11250 and ATTanz_1_CG11570 and ATTanz_1_1G15490 and ATTanz_1_1G42390 and ATTanz_1_1G59910 and ATTanz_1_1G70640 and ATTanz_1_2G14190 and ATTanz_1_2G29960 and ATTanz_1_3G30260 and ATTanz_1_3G46540 and ATTanz_1_4G14150 and AtCg00070 and AtCg00080 and AtCg00220 and AtCg00270 and AtCg00300 and AtCg00550 and AtCg00560 and AtCg00570 and AtCg00580 and AtCg00690 and AtCg00700

3252. photosystem II, EC 1.10.3.9
   2 H2O, water [chloroplast] + 4 H+, proton [chloroplast] + 4 Photon [chloroplast] + 2 Plastoquinone-9 [chloroplast] + 0.00847227 prot_G00024 [chloroplast] + 0.00585607 prot_G00137 [chloroplast] + 0.00852701 prot_G00232 [chloroplast] + 0.0043989 prot_G00284 [chloroplast] + 0.00411388 prot_G00503 [chloroplast] + 0.00354605 prot_G00579 [chloroplast] + 0.0105973 prot_G00800 [chloroplast] + 0.00334461 prot_G00816 [chloroplast] + 0.00747528 prot_G01199 [chloroplast] + 0.0106965 prot_G01588 [chloroplast] + 0.0033811 prot_G01664 [chloroplast] + 0.0170967 prot_G01673 [chloroplast] + 0.0266649 prot_G01696 [chloroplast] + 0.0144323 prot_P56761 [chloroplast] + 0.00342562 prot_P56779 [chloroplast] + 0.00150243 prot_P56781 [chloroplast] + 0.0025454 prot_P56782 [chloroplast] + 0.00239724 prot_P56790 [chloroplast] + 0.00163125 prot_P60129 [chloroplast] + 0.00139477 prot_P61839 [chloroplast] + 0.00161446 prot_P62095 [chloroplast] + 0.00152104 prot_P62100 [chloroplast] + 0.00138054 prot_P62109 [chloroplast] + 0.00172321 prot_P62113 [chloroplast] => O2, oxygen [chloroplast] + 4 H+, proton [thylakoidLumen] + 2 Plastoquinol-9 [chloroplast]
   Genes: ATTanz_1_CG10360 and ATTanz_1_CG10590 and ATTanz_1_CG11250 and ATTanz_1_CG11260 and ATTanz_1_1G15490 and ATTanz_1_1G42390 and ATTanz_1_1G59910 and ATTanz_1_1G70640 and ATTanz_1_2G14190 and ATTanz_1_2G29960 and ATTanz_1_3G30260 and ATTanz_1_3G46540 and ATTanz_1_4G14150 and AtCg00070 and AtCg00080 and AtCg00220 and AtCg00270 and AtCg00300 and AtCg00550 and AtCg00560 and AtCg00570 and AtCg00580 and AtCg00690 and AtCg00700

3253. photosystem II, EC 1.10.3.9
   2 H2O, water [chloroplast] + 4 H+, proton [chloroplast] + 4 Photon [chloroplast] + 2 Plastoquinone-9 [chloroplast] + 0.00847227 prot_G00024 [chloroplast] + 0.00585607 prot_G00137 [chloroplast] + 0.00852701 prot_G00232 [chloroplast] + 0.0043989 prot_G00284 [chloroplast] + 0.00411388 prot_G00503 [chloroplast] + 0.00354605 prot_G00579 [chloroplast] + 0.0105973 prot_G00800 [chloroplast] + 0.00334461 prot_G00816 [chloroplast] + 0.00747528 prot_G01199 [chloroplast] + 0.0106965 prot_G01588 [chloroplast] + 0.0266649 prot_G01696 [chloroplast] + 0.0033811 prot_G01740 [chloroplast] + 0.0167511 prot_G01767 [chloroplast] + 0.0144323 prot_P56761 [chloroplast] + 0.00342562 prot_P56779 [chloroplast] + 0.00150243 prot_P56781 [chloroplast] + 0.0025454 prot_P56782 [chloroplast] + 0.00239724 prot_P56790 [chloroplast] + 0.00163125 prot_P60129 [chloroplast] + 0.00139477 prot_P61839 [chloroplast] + 0.00161446 prot_P62095 [chloroplast] + 0.00152104 prot_P62100 [chloroplast] + 0.00138054 prot_P62109 [chloroplast] + 0.00172321 prot_P62113 [chloroplast] => O2, oxygen [chloroplast] + 4 H+, proton [thylakoidLumen] + 2 Plastoquinol-9 [chloroplast]
   Genes: ATTanz_1_CG10360 and ATTanz_1_CG10590 and ATTanz_1_CG11160 and ATTanz_1_CG11350 and ATTanz_1_1G15490 and ATTanz_1_1G42390 and ATTanz_1_1G59910 and ATTanz_1_1G70640 and ATTanz_1_2G14190 and ATTanz_1_2G29960 and ATTanz_1_3G30260 and ATTanz_1_3G46540 and ATTanz_1_4G14150 and AtCg00070 and AtCg00080 and AtCg00220 and AtCg00270 and AtCg00300 and AtCg00550 and AtCg00560 and AtCg00570 and AtCg00580 and AtCg00690 and AtCg00700

3254. photosystem II, EC 1.10.3.9
   2 H2O, water [chloroplast] + 4 H+, proton [chloroplast] + 4 Photon [chloroplast] + 2 Plastoquinone-9 [chloroplast] + 0.00847227 prot_G00024 [chloroplast] + 0.00585607 prot_G00137 [chloroplast] + 0.00852701 prot_G00232 [chloroplast] + 0.0043989 prot_G00284 [chloroplast] + 0.00411388 prot_G00503 [chloroplast] + 0.00354605 prot_G00579 [chloroplast] + 0.0105973 prot_G00800 [chloroplast] + 0.00334461 prot_G00816 [chloroplast] + 0.00747528 prot_G01199 [chloroplast] + 0.0106965 prot_G01588 [chloroplast] + 0.0266649 prot_G01696 [chloroplast] + 0.0170967 prot_G01717 [chloroplast] + 0.0033811 prot_G01765 [chloroplast] + 0.0144323 prot_P56761 [chloroplast] + 0.00342562 prot_P56779 [chloroplast] + 0.00150243 prot_P56781 [chloroplast] + 0.0025454 prot_P56782 [chloroplast] + 0.00239724 prot_P56790 [chloroplast] + 0.00163125 prot_P60129 [chloroplast] + 0.00139477 prot_P61839 [chloroplast] + 0.00161446 prot_P62095 [chloroplast] + 0.00152104 prot_P62100 [chloroplast] + 0.00138054 prot_P62109 [chloroplast] + 0.00172321 prot_P62113 [chloroplast] => O2, oxygen [chloroplast] + 4 H+, proton [thylakoidLumen] + 2 Plastoquinol-9 [chloroplast]
   Genes: ATTanz_1_CG10360 and ATTanz_1_CG10590 and ATTanz_1_CG11150 and ATTanz_1_CG11360 and ATTanz_1_1G15490 and ATTanz_1_1G42390 and ATTanz_1_1G59910 and ATTanz_1_1G70640 and ATTanz_1_2G14190 and ATTanz_1_2G29960 and ATTanz_1_3G30260 and ATTanz_1_3G46540 and ATTanz_1_4G14150 and AtCg00070 and AtCg00080 and AtCg00220 and AtCg00270 and AtCg00300 and AtCg00550 and AtCg00560 and AtCg00570 and AtCg00580 and AtCg00690 and AtCg00700